One subsystem of ModelinRefCondition_ade (SystemsBioinformatics/cbmpy), a genome-scale metabolic model of an organism or community that the file does not name: 16 reactions.
The model file names no subsystems; reactions are grouped by the subsystem or pathway that their identifiers have in BiGG, VMH, KEGG or MetaCyc, so a group may be only a fragment of its pathway.

1. ATP synthase (four protons for one ATP) (periplasm), EC 3.6.3.14
   3 ADP [cytosol] + 3 Phosphate [cytosol] + 14 H+ [periplasm] -> 3 ATP [cytosol] + 11 H+ [cytosol] + 3 H2O [cytosol]

2. NAD(P)H dehydrogenase (plastoquinone-8 & 3 protons) (tilacoide)
   4 H+ [cytosol] + NADPH [cytosol] + Plastoquinone [thylakoid lumen] -> NADP+ [cytosol] + 3 H+ [thylakoid lumen] + Plastoquinol [thylakoid lumen]

3. NAD transhydrogenase, EC 1.6.1.1, 1.6.1.2, 1.6.1.3
   NAD+ + NADPH -> NADH + NADP+  (cytosol)

4. thioredoxin reductase (NADPH), EC 1.6.4.5, 1.8.1.9
   H+ + NADPH + Oxidized thioredoxin -> NADP+ + Reduced thioredoxin  (cytosol)

5. NAD(P)H dehydrogenase (plastoquinone-8 & 3 protons) (tilacoide)
   4 H+ [cytosol] + NADH [cytosol] + Plastoquinone [thylakoid lumen] -> NAD+ [cytosol] + 3 H+ [thylakoid lumen] + Plastoquinol [thylakoid lumen]

6. Succinate dehyrdogenase
   Ubiquinone-8 [cytosol] + FADH2 [extracellular space] <-> Ubiquinol-8 [cytosol] + FAD [cytosol]

7. ATP synthetase(u)
   3 ADP [cytosol] + 3 Phosphate [cytosol] + 14 H+ [thylakoid lumen] -> 3 ATP [cytosol] + 11 H+ [cytosol] + 3 H2O [cytosol]

8. NADH dehydrogenase 2 (plastoquinone-8) (tilacoide)
   H+ [cytosol] + NADH [cytosol] + Plastoquinone [thylakoid lumen] -> NAD+ [cytosol] + Plastoquinol [thylakoid lumen]

9. NADH dehydrogenase (ubiquinone-8 )
   H+ + NADH + Ubiquinone-8 -> NAD+ + Ubiquinol-8  (cytosol)

10. NAD(P)H dehydrogenase (plastoquinone-8 & 3 protons) (periplasm)
   4 H+ [cytosol] + NADPH [cytosol] + Plastoquinone [periplasm] -> NADP+ [cytosol] + 3 H+ [periplasm] + Plastoquinol [periplasm]

11. cytochrome b6/f complex periplasm
   2 H+ [cytosol] + Plastoquinol [periplasm] + 2 Ferricytochrome c6 [periplasm] -> 4 H+ [periplasm] + Plastoquinone [periplasm] + 2 Ferrocytochrome c6 [periplasm]

12. cytochrome c oxidase, synechocystis (2 protons)
   4 H+ [cytosol] + 2 Ferrocytochrome c6 [periplasm] + 0.5 O2 [periplasm] -> 2 H+ [periplasm] + 2 Ferricytochrome c6 [periplasm] + H2O [periplasm]

13. NAD(P)H dehydrogenase (plastoquinone-8 & 3 protons) (periplasm)
   4 H+ [cytosol] + NADH [cytosol] + Plastoquinone [periplasm] -> NAD+ [cytosol] + 3 H+ [periplasm] + Plastoquinol [periplasm]

14. cytochrome oxidase bd (plastocianine-8_ 2 protons) (periplasm)
   Plastoquinol + 0.5 O2 -> Plastoquinone + H2O  (periplasm)

15. cytochrome b6/f complex periplasm
   2 H+ [cytosol] + 2 Plastocyanin(Cu2+) [periplasm] + Plastoquinol [periplasm] -> 4 H+ [periplasm] + 2 Plastocyanin(Cu+) [periplasm] + Plastoquinone [periplasm]

16. cytochrome c oxidase, synechocystis (2 protons periplasm)
   4 H+ [cytosol] + 2 Plastocyanin(Cu+) [periplasm] + 0.5 O2 [periplasm] -> 2 H+ [periplasm] + 2 Plastocyanin(Cu2+) [periplasm] + H2O [periplasm]

Subsystem: Oxidative Phosphorylation